One subsystem of KBase model GCF_001553605.1, a genome-scale metabolic model of Desulfovibrio fairfieldensis: 6 reactions and 5 genes.
The model file names no subsystems; reactions are grouped by the subsystem or pathway that their identifiers have in BiGG, VMH, KEGG or MetaCyc, so a group may be only a fragment of its pathway.

1. ATP:4-amino-5-hydroxymethyl-2-methylpyrimidine 5-phosphotransferase, EC 2.7.1.49
   ATP + Toxopyrimidine <=> ADP + H+ + 4-Amino-5-phosphomethyl-2-methylpyrimidine  (cytosol)
   Genes: AXF13_RS02560

2. ATP:4-amino-2-methyl-5-phosphomethylpyrimidine phosphotransferase, EC 2.7.4.7
   ATP + H+ + 4-Amino-5-phosphomethyl-2-methylpyrimidine <=> ADP + 4-Amino-2-methyl-5-diphosphomethylpyrimidine  (cytosol)
   Genes: AXF13_RS02560

3. 2-methyl-4-amino-5-hydroxymethylpyrimidine-diphosphate:4-methyl-5-(2-phosphoethyl)-thiazole 2-methyl-4-aminopyridine-5-methenyltransferase, EC 2.5.1.3
   4-Methyl-5--2-phosphoethyl-thiazole + 4-Amino-2-methyl-5-diphosphomethylpyrimidine <=> PPi + Thiamine phosphate  (cytosol)
   Genes: AXF13_RS12265

4. ATP:thiamin-phosphate phosphotransferase, EC 2.7.4.16
   ATP + H+ + Thiamine phosphate <=> ADP + TPP  (cytosol)
   Genes: AXF13_RS12815

5. 1-Deoxy-D-xylulose-5-phosphate pyruvate-lyase (carboxylating), EC 2.2.1.7
   Pyruvate + H+ + Glyceraldehyde3-phosphate => CO2 + 1-deoxy-D-xylulose5-phosphate  (cytosol)
   Genes: AXF13_RS05800

6. ATP:4-methyl-5-(2-hydroxyethyl)-thiazole 2-phosphotransferase, EC 2.7.1.50
   ATP + 4-Methyl-5--2-hydroxyethyl-thiazole <=> ADP + H+ + 4-Methyl-5--2-phosphoethyl-thiazole  (cytosol)
   Genes: AXF13_RS00360

Subsystem: Thiamine metabolism